Pyrimidine metabolism in Lactobacillus helveticus
Subsystem of Lactobacillus helveticus strain LMG 22464 (Tjmoutinho/Lactobacillus), a genome-scale metabolic model of Lactobacillus helveticus. It holds 34 reactions and 31 genes.
The model file names no subsystems; reactions are grouped by the subsystem or pathway that their identifiers have in BiGG, VMH, KEGG or MetaCyc, so a group may be only a fragment of its pathway.

1. ATP:CMP phosphotransferase (rxn00364_c), EC 2.7.4.14, 2.7.4.25
   ATP + CMP + H+ <-> ADP + CDP  (cytosol)
   Genes: 1587__SBML_DOT SBML_DOT__peg_._645

2. ATP:dCMP phosphotransferase (rxn01219_c), EC 2.7.4.14, 2.7.4.25
   ATP + H+ + dCMP <-> ADP + dCDP  (cytosol)
   Genes: 1587__SBML_DOT SBML_DOT__peg_._645

3. dCMP aminohydrolase (rxn01217_c), EC 3.5.4.12
   H2O + H+ + dCMP -> NH3 + dUMP  (cytosol)
   Genes: 1587__SBML_DOT SBML_DOT__peg_._569

4. ATP:deoxyuridine 5'-phosphotransferase (rxn01518_c), EC 2.7.1.21
   ATP + Deoxyuridine <-> ADP + H+ + dUMP  (cytosol)
   Genes: 1587__SBML_DOT SBML_DOT__peg_._1784

5. ATP:dUMP phosphotransferase (rxn01517_c), EC 2.7.4.4, 2.7.4.9
   ATP + H+ + dUMP <-> ADP + dUDP  (cytosol)
   Genes: 1587__SBML_DOT SBML_DOT__peg_._1514

6. 5,10-Methylenetetrahydrofolate:dUMP C-methyltransferase (rxn01520_c), EC 2.1.1.45
   5-10-Methylenetetrahydrofolate + dUMP -> dTMP + Dihydrofolate  (cytosol)
   Genes: 1587__SBML_DOT SBML_DOT__peg_._357

7. ATP:thymidine 5'-phosphotransferase (rxn01143_c), EC 2.7.1.21
   ATP + Thymidine <-> ADP + H+ + dTMP  (cytosol)
   Genes: 1587__SBML_DOT SBML_DOT__peg_._1784

8. ATP:dTMP phosphotransferase (rxn01513_c), EC 2.7.4.12, 2.7.4.13, 2.7.4.9
   ATP + H+ + dTMP <-> ADP + dTDP  (cytosol)
   Genes: 1587__SBML_DOT SBML_DOT__peg_._629

9. Orotidine-5'-phosphate:diphosphate phospho-alpha-D-ribosyl-transferase (rxn01362_c), EC 2.4.2.10
   PRPP + Orotate -> PPi + H+ + Orotidylic acid  (cytosol)
   Genes: 1587__SBML_DOT SBML_DOT__peg_._1531

10. orotidine-5'-phosphate carboxy-lyase (UMP-forming) (rxn00710_c), EC 4.1.1.23
   H+ + Orotidylic acid -> CO2 + UMP  (cytosol)
   Genes: 1587__SBML_DOT SBML_DOT__peg_._1530

11. GTP:uridine 5'-phosphotransferase (rxn00713_c), EC 2.7.1.48
   GTP + Uridine <-> GDP + H+ + UMP  (cytosol)
   Genes: 1587__SBML_DOT SBML_DOT__peg_._1659

12. ATP:UMP phosphotransferase (rxn00119_c), EC 2.7.4.14, 2.7.4.22, 2.7.4.4
   ATP + H+ + UMP <-> ADP + UDP  (cytosol)
   Genes: 1587__SBML_DOT SBML_DOT__peg_._1491 or 1587__SBML_DOT SBML_DOT__peg_._1514

13. ATP:uridine 5'-phosphotransferase (rxn00709_c), EC 2.7.1.48
   ATP + Uridine <-> ADP + H+ + UMP  (cytosol)
   Genes: 1587__SBML_DOT SBML_DOT__peg_._1659

14. ITP:uridine 5'-phosphotransferase (rxn00715_c), EC 2.7.1.48
   ITP + Uridine <-> H+ + IDP + UMP  (cytosol)
   Genes: 1587__SBML_DOT SBML_DOT__peg_._1659

15. ITP:cytidine 5'-phosphotransferase (rxn00707_c), EC 2.7.1.48
   ITP + Cytidine <-> CMP + H+ + IDP  (cytosol)
   Genes: 1587__SBML_DOT SBML_DOT__peg_._645

16. (S)-Dihydroorotate amidohydrolase (rxn01465_c), EC 3.5.2.3
   H2O + S-Dihydroorotate <-> H+ + N-Carbamoyl-L-aspartate  (cytosol)
   Genes: 1587__SBML_DOT SBML_DOT__peg_._1526

17. GTP:cytidine 5'-phosphotransferase (rxn00369_c), EC 2.7.1.-, 2.7.1.48
   GTP + Cytidine <-> GDP + CMP + H+  (cytosol)
   Genes: 1587__SBML_DOT SBML_DOT__peg_._1659

18. 2',3'-Cyclic CMP 3'-nucleotidohydrolase (rxn02762_c), EC 3.1.4.16
   H2O + 2',3'-Cyclic CMP -> H+ + 3'-CMP  (cytosol)
   Genes: 1587__SBML_DOT SBML_DOT__peg_._408

19. 2',3'-Cyclic UMP 3'-nucleotidohydrolase (rxn02522_c), EC 3.1.4.16
   H2O + 2',3'-Cyclic UMP -> H+ + 3'-UMP  (cytosol)
   Genes: 1587__SBML_DOT SBML_DOT__peg_._408

20. UTP:L-glutamine amido-ligase (ADP-forming) (rxn00412_c), EC 6.3.4.2
   H2O + ATP + L-Glutamine + UTP -> ADP + Phosphate + L-Glutamate + CTP + 2 H+  (cytosol)
   Genes: 1587__SBML_DOT SBML_DOT__peg_._1313

21. 2'-Deoxyuridine 5'-triphosphate:oxydized-thioredoxin 2'-oxidoreductase (rxn05235_c), EC 1.17.4.2
   CTP + trdrd -> H2O + dCTP + trdox  (cytosol)
   Genes: 1587__SBML_DOT SBML_DOT__peg_._1364

22. NADPH:oxidized-thioredoxin oxidoreductase (rxn05289_c), EC 1.6.4.5, 1.8.1.9
   NADPH + H+ + trdox <-> NADP + trdrd  (cytosol)
   Genes: 1587__SBML_DOT SBML_DOT__peg_._1870 or 1587__SBML_DOT SBML_DOT__peg_._906

23. 2'-Deoxyuridine 5'-triphosphate:oxydized-thioredoxin 2'-oxidoreductase (rxn05236_c), EC 1.17.4.2
   UTP + trdrd -> H2O + dUTP + trdox  (cytosol)
   Genes: 1587__SBML_DOT SBML_DOT__peg_._1364

24. dUTP nucleotidohydrolase (rxn01519_c), EC 3.6.1.19, 3.6.1.23
   H2O + dUTP -> PPi + 2 H+ + dUMP  (cytosol)
   Genes: 1587__SBML_DOT SBML_DOT__peg_._595

25. UTP:ammonia ligase(ADP-forming) (rxn00410_c), EC 6.3.4.2
   ATP + NH3 + UTP <-> ADP + Phosphate + CTP + 2 H+  (cytosol)
   Genes: 1587__SBML_DOT SBML_DOT__peg_._1313

26. hydrogen-carbonate:L-glutamine amido-ligase (ADP-forming, carbamate-phosphorylating) (rxn00414_c), EC 6.3.5.5
   H2O + 2 ATP + L-Glutamine + H2CO3 -> 2 ADP + Phosphate + L-Glutamate + 2 H+ + Carbamoylphosphate  (cytosol)
   Genes: (1587__SBML_DOT SBML_DOT__peg_._1275 or 1587__SBML_DOT SBML_DOT__peg_._1525) and (1587__SBML_DOT SBML_DOT__peg_._1276 or 1587__SBML_DOT SBML_DOT__peg_._1524)

27. Carbamoyl-phosphate:L-aspartate carbamoyltransferase (rxn01018_c), EC 2.1.3.2
   L-Aspartate + Carbamoylphosphate -> Phosphate + H+ + N-Carbamoyl-L-aspartate  (cytosol)
   Genes: 1587__SBML_DOT SBML_DOT__peg_._1527

28. ATP:cytidine 5'-phosphotransferase (rxn00365_c), EC 2.7.1.-, 2.7.1.213, 2.7.1.48
   ATP + Cytidine <-> ADP + CMP + H+  (cytosol)
   Genes: 1587__SBML_DOT SBML_DOT__peg_._1659

29. UTP:cytidine 5'-phosphotransferase (rxn00368_c), EC 2.7.1.48
   UTP + Cytidine <-> UDP + CMP + H+  (cytosol)
   Genes: 1587__SBML_DOT SBML_DOT__peg_._1659

30. Deoxycytidine aminohydrolase (rxn01800_c), EC 3.5.4.14, 3.5.4.5
   H2O + H+ + Deoxycytidine -> NH3 + Deoxyuridine  (cytosol)
   Genes: 1587__SBML_DOT SBML_DOT__peg_._1411

31. Cytidine aminohydrolase (rxn01368_c), EC 3.5.4.5
   H2O + H+ + Cytidine -> NH3 + Uridine  (cytosol)
   Genes: 1587__SBML_DOT SBML_DOT__peg_._1411

32. Uridine:phosphate alpha-D-ribosyltransferase (rxn01366_c), EC 2.4.2.2, 2.4.2.3
   Phosphate + Uridine <-> Uracil + Ribose 1-phosphate  (cytosol)
   Genes: 1587__SBML_DOT SBML_DOT__peg_._294

33. uracil hydro-lyase (adding D-ribose 5-phosphate;pseudouridine-5'-phosphate-forming) (rxn00776_c), EC 3.2.-.-, 4.2.1.70
   Uracil + ribose-5-phosphate -> H2O + Pseudouridine 5'-phosphate  (cytosol)
   Genes: 1587__SBML_DOT SBML_DOT__peg_._1274 and 1587__SBML_DOT SBML_DOT__peg_._1757 and 1587__SBML_DOT SBML_DOT__peg_._418

34. UMP:diphosphate phospho-alpha-D-ribosyltransferase (rxn00711_c), EC 2.4.2.9
   Uracil + PRPP -> PPi + H+ + UMP  (cytosol)
   Genes: (1587__SBML_DOT SBML_DOT__peg_._1528 or 1587__SBML_DOT SBML_DOT__peg_._874) and 1587__SBML_DOT SBML_DOT__peg_._1780

Genes: 1587__SBML_DOT, SBML_DOT__peg_._645, SBML_DOT__peg_._1364, SBML_DOT__peg_._1530, SBML_DOT__peg_._569, SBML_DOT__peg_._1531, SBML_DOT__peg_._1526, SBML_DOT__peg_._1659, SBML_DOT__peg_._408, SBML_DOT__peg_._1784, SBML_DOT__peg_._1274, SBML_DOT__peg_._1757, SBML_DOT__peg_._418, SBML_DOT__peg_._1528, SBML_DOT__peg_._874, SBML_DOT__peg_._1780, SBML_DOT__peg_._1313, SBML_DOT__peg_._1527, SBML_DOT__peg_._1275, SBML_DOT__peg_._1525, SBML_DOT__peg_._1276, SBML_DOT__peg_._1524, SBML_DOT__peg_._294, SBML_DOT__peg_._1514, SBML_DOT__peg_._1411, SBML_DOT__peg_._1491, SBML_DOT__peg_._595, SBML_DOT__peg_._629, SBML_DOT__peg_._1870, SBML_DOT__peg_._906, SBML_DOT__peg_._357